A KEGG organism pathway
Organism: rtea
Derived from the reference map by orthology, which does not show that the pathway is active here.

Reactions:
* 3-Phospho-D-glycerate => 3-Phospho-D-glyceroyl phosphate. ATP + 3-Phospho-D-glycerate <=> ADP + 3-Phospho-D-glyceroyl phosphate (R01512, EC 2.7.2.3). Catalysed by phosphoglycerate kinase: HK414_27220.
* D-Glyceraldehyde 3-phosphate <=> Glycerone phosphate (R01015, EC 5.3.1.1). Catalysed by triosephosphate isomerase (TIM): HK414_19190.
* D-Xylulose 5-phosphate => D-Ribulose 5-phosphate. D-Ribulose 5-phosphate <=> D-Xylulose 5-phosphate (R01529, EC 5.1.3.1). Catalysed by ribulose-phosphate 3-epimerase: rpe (HK414_02425).

The pathway described above: Carbon fixation in photosynthetic organisms - rtea
KEGG pathway rtea00710
Class: Metabolism > Energy metabolism
